De Novo Triacylglycerol Biosynthesis TG(i-22:0/i-16:0/19:0) (SMP0149232)

Organism: Mus musculus
Category: Metabolite Pathway / Metabolic

Summary:
A triglyceride (TG, triacylglycerol, TAG, or triacylglyceride) is an ester derived from glycerol and three fatty acids. Triglycerides are the main constituents of body fat in humans and other animals, as well as vegetable fat. They are also present in the blood to enable the bidirectional transference of adipose fat and blood glucose from the liver, and are a major component of human skin oils. (Wikipedia) De novo biosynthesis of triglycerides is also known as the phosphatidic acid pathway, and it is mainly associated with the liver and adipose tissue. All membrane-localized enzymes are coloured dark green in the image. First, dihydroxyacetone phosphate (or glycerone phosphate) from glycolysis is used by the cytosolic enzyme glycerol-3-phosphate dehydrogenase [NAD(+)] to synthesize sn-glycerol 3-phosphate. Second, the mitochondrial outer membrane enzyme glycerol-3-phosphate acyltransferase esterifies an acyl-group to the sn-1 position of sn-glycerol 3-phosphate to form 1-acyl-sn-glycerol 3-phosphate (lysophosphatidic acid or LPA). The next three steps are localized to the endoplasmic reticulum membrane. The enzyme 1-acyl-sn-glycerol-3-phosphate acyltransferase converts LPA into phosphatidic acid (1,2-diacyl-sn-glycerol 3-phosphate) by esterifying an acyl-group to the sn-2 position of the glycerol backbone. Next, magnesium-dependent phosphatidate phosphatase catalyzes the conversion of phosphatidic acid into diacylglycerol. Last, the enzyme diacylglycerol O-acyltransferase synthesizes triacylglycerol from diacylglycerol and a fatty acyl-CoA.

Reactions among these elements:
1. Dihydroxyacetone phosphate + NADH => Glycerol 3-phosphate + NAD; catalyst: Glycerol-3-phosphate dehydrogenase [NAD(+)], cytoplasmic (Gpd1)
2. Isodocosanoyl-CoA + Glycerol 3-phosphate => Coenzyme A + LysoPA(i-22:0/0:0); catalyst: Glycerol-3-phosphate acyltransferase (Gpam)
3. LysoPA(i-22:0/0:0) + Isohexadecanoyl-CoA => Coenzyme A + PA(i-22:0/i-16:0); catalyst: 1-Acyl-sn-glycerol-3-phosphate acyltransferase (Agpat2)
4. PA(i-22:0/i-16:0) + Water => DG(i-22:0/i-16:0/0:0) + Phosphate; catalyst: Phosphatidate phosphatase (Lpin1)
5. DG(i-22:0/i-16:0/0:0) + Nonadecanoyl-CoA => TG(i-22:0/i-16:0/19:0) + Coenzyme A; catalyst: Diacylglycerol O-acyltransferase

Proteins:
Glycerol-3-phosphate dehydrogenase [NAD(+)], cytoplasmic (Gpd1, P13707)

Metabolites:
Coenzyme A; DG(i-22:0/i-16:0/0:0); Dihydroxyacetone phosphate; Glycerol 3-phosphate; Hydrogen Ion; Isodocosanoyl-CoA; Isohexadecanoyl-CoA; LysoPA(i-22:0/0:0); NAD; NADH; Nonadecanoyl-CoA; PA(i-22:0/i-16:0); Phosphate; TG(i-22:0/i-16:0/19:0); Water

References:
PMID 3027100, PMID 3755721, PMID 3015943, PMID 1721057, PMID 16682971, PMID 16141072, PMID 9299423, PMID 14656967, PMID 15367102, PMID 11792863, PMID 11138012, PMID 9789033